Organism: Homo sapiens
Category: Metabolic

Summary:
A triglyceride (TG, triacylglycerol, TAG, or triacylglyceride) is an ester derived from glycerol and three fatty acids. Triglycerides are the main constituents of body fat in humans and other animals, as well as vegetable fat. They are also present in the blood to enable the bidirectional transference of adipose fat and blood glucose from the liver, and are a major component of human skin oils. (Wikipedia) De novo biosynthesis of triglycerides is also known as the phosphatidic acid pathway, and it is mainly associated with the liver and adipose tissue. All membrane-localized enzymes are coloured dark green in the image. First, dihydroxyacetone phosphate (or glycerone phosphate) from glycolysis is used by the cytosolic enzyme glycerol-3-phosphate dehydrogenase [NAD(+)] to synthesize sn-glycerol 3-phosphate. Second, the mitochondrial outer membrane enzyme glycerol-3-phosphate acyltransferase esterifies an acyl-group to the sn-1 position of sn-glycerol 3-phosphate to form 1-acyl-sn-glycerol 3-phosphate (lysophosphatidic acid or LPA). The next three steps are localized to the endoplasmic reticulum membrane. The enzyme 1-acyl-sn-glycerol-3-phosphate acyltransferase converts LPA into phosphatidic acid (1,2-diacyl-sn-glycerol 3-phosphate) by esterifying an acyl-group to the sn-2 position of the glycerol backbone. Next, magnesium-dependent phosphatidate phosphatase catalyzes the conversion of phosphatidic acid into diacylglycerol. Last, the enzyme diacylglycerol O-acyltransferase synthesizes triacylglycerol from diacylglycerol and a fatty acyl-CoA.

Proteins:
Glycerol-3-phosphate acyltransferase 1, mitochondrial (GPAM, Q9HCL2); Glycerol-3-phosphate dehydrogenase [NAD(+)], cytoplasmic (GPD1, P21695); 1-acyl-sn-glycerol-3-phosphate acyltransferase alpha (AGPAT1, Q99943); Diacylglycerol O-acyltransferase 1 (DGAT1, O75907); Phosphatidate phosphatase LPIN1 (LPIN1, Q14693)

Metabolites:
Coenzyme A; DG(22:0/20:4(8Z,11Z,14Z,17Z)/0:0); Dihydroxyacetone phosphate; Docosanoyl-CoA; Eicosatetraenoyl-CoA; Glycerol 3-phosphate; Hydrogen Ion; LPA(22:0/0:0); Myristoleoyl-CoA; NAD; NADH; PA(22:0/20:4(8Z,11Z,14Z,17Z)); Phosphate; TG(22:0/20:4(8Z,11Z,14Z,17Z)/14:1(9Z)); Water

Steps:
1. NADH + Dihydroxyacetone phosphate + Hydrogen Ion => NAD + Glycerol 3-phosphate; enzyme: Glycerol-3-phosphate dehydrogenase [NAD(+)], cytoplasmic (GPD1)
2. Docosanoyl-CoA + Glycerol 3-phosphate => Coenzyme A + LPA(22:0/0:0); enzyme: Glycerol-3-phosphate acyltransferase 1, mitochondrial (GPAM)
3. Eicosatetraenoyl-CoA + LPA(22:0/0:0) => Coenzyme A + PA(22:0/20:4(8Z,11Z,14Z,17Z)); enzyme: 1-acyl-sn-glycerol-3-phosphate acyltransferase alpha (AGPAT1)
4. Water + PA(22:0/20:4(8Z,11Z,14Z,17Z)) => Phosphate + DG(22:0/20:4(8Z,11Z,14Z,17Z)/0:0); enzyme: Phosphatidate phosphatase LPIN1 (LPIN1)
5. Myristoleoyl-CoA + DG(22:0/20:4(8Z,11Z,14Z,17Z)/0:0) => Coenzyme A + TG(22:0/20:4(8Z,11Z,14Z,17Z)/14:1(9Z)); enzyme: Diacylglycerol O-acyltransferase 1 (DGAT1)

Linked pathways:
Glycolysis via Dihydroxyacetone phosphate

References:
PMID 18238778, PMID 21873652, PMID 16214399, PMID 8944226, PMID 24549054, PMID 7772607, PMID 14702039, PMID 17974005

Pathway: De Novo Triacylglycerol Biosynthesis TG(22:0/20:4(8Z,11Z,14Z,17Z)/14:1(9Z)) (SMP0019986, PW020861)